One subsystem of Lactobacillus ruminis CAG:367 (Tjmoutinho/Lactobacillus), a genome-scale metabolic model of Ligilactobacillus ruminis CAG:367: 14 reactions and 19 genes.
The model file names no subsystems; reactions are grouped by the subsystem or pathway that their identifiers have in BiGG, VMH, KEGG or MetaCyc, so a group may be only a fragment of its pathway.

reaction | equation | compartment | EC | gene rule | PMID
Succinate-semialdehyde:NADP+ oxidoreductase | H2O + NADP + 4-Oxobutanoate => NADPH + Succinate + 2 H+ | cytosol | 1.2.1.16, 1.2.1.79 | 1263085_._3_._peg_._376 | -
N-Acetyl-L-aspartate amidohydrolase | H2O + N-Acetyl-L-aspartate <=> Acetate + L-Aspartate | cytosol | 3.5.1.15 | 1263085_._3_._peg_._2012 | -
L-Aspartic acid:oxygen oxidoreductase (deaminating) | H2O + O2 + L-Aspartate => NH3 + H2O2 + Oxaloacetate | cytosol | 1.4.3.16, 1.4.3.2 | 1263085_._3_._peg_._857 | -
L-Aspartate:2-oxoglutarate aminotransferase | 2-Oxoglutarate + L-Aspartate <=> L-Glutamate + Oxaloacetate | cytosol | 2.6.1.1 | 1263085_._3_._peg_._1947 or 1263085_._3_._peg_._387 | -
L-Glutamate:ammonia ligase (ADP-forming) | ATP + NH3 + L-Glutamate => ADP + Phosphate + L-Glutamine + H+ | cytosol | 6.3.1.2 | 1263085_._3_._peg_._1135 | -
L-aspartate:L-glutamine amido-ligase (AMP-forming) | H2O + ATP + L-Aspartate + L-Glutamine => PPi + AMP + L-Glutamate + 2 H+ + L-Asparagine | cytosol | 6.3.5.4 | 1263085_._3_._peg_._1058 or 1263085_._3_._peg_._1059 or 1263085_._3_._peg_._62 | -
L-Glutamate:NADP+ oxidoreductase (deaminating) | H2O + NADP + L-Glutamate <=> NADPH + NH3 + 2-Oxoglutarate + H+ | cytosol | 1.4.1.3, 1.4.1.4 | 1263085_._3_._peg_._292 | -
L-Glutamate:NADP+ oxidoreductase (transaminating) | NADP + 2 L-Glutamate <=> NADPH + 2-Oxoglutarate + L-Glutamine + H+ | cytosol | 1.4.1.13 | (1263085_._3_._peg_._1791 or 1263085_._3_._peg_._1792) and 1263085_._3_._peg_._1793 | -
L-Asparagine amidohydrolase | H2O + L-Asparagine => NH3 + L-Aspartate | cytosol | 3.5.1.1, 3.5.1.38 | 1263085_._3_._peg_._578 | -
L-Citrulline:L-aspartate ligase (AMP-forming) | ATP + L-Aspartate + Citrulline <=> PPi + AMP + 2 H+ + L-Argininosuccinate | cytosol | 6.3.4.5 | 1263085_._3_._peg_._147 | -
2-(Nomega-L-arginino)succinate arginine-lyase (fumarate-forming) | L-Argininosuccinate <=> L-Arginine + Fumarate | cytosol | 4.3.2.1 | 1263085_._3_._peg_._148 | -
L-Aspartate ammonia-lyase | L-Aspartate <=> NH3 + Fumarate | cytosol | 3.5.1.38, 4.3.1.1 | 1263085_._3_._peg_._1986 | -
Succinate-semialdehyde:NAD+ oxidoreductase | H2O + NAD + 4-Oxobutanoate => NADH + Succinate + 2 H+ | cytosol | 1.2.1.16, 1.2.1.24 | 1263085_._3_._peg_._376 | -
Carbon-dioxide:ammonia ligase (ADP-forming,carbamate-phosphorylating) | H2O + 2 ATP + CO2 + NH3 <=> 2 ADP + Phosphate + 3 H+ + Carbamoylphosphate | cytosol | 6.3.4.16, 6.3.4.16- | 1263085_._3_._peg_._743 or 1263085_._3_._peg_._744 | -

Subsystem: Alanine, aspartate and glutamate metabolism